AGORA2 Cutibacterium acnes C1: Aminosugar metabolism
Organism: Cutibacterium acnes C1
17 reactions and 24 genes.

1. Hexosaminidase, EC 3.2.1.52
   N,N-diacetylchitobiose + Water <=> 2 N-acetyl-D-glucosamine  (cytosol)
   Genes: PAC1_RS10890 or WP_015011675.1 or PAC1_RS08360 or PAC1_RS07545

2. CDPglucose 4,6-hydro-lyase, EC 4.2.1.45
   CDPglucose => CDP-4-dehydro-6-deoxy-D-glucose + Water  (cytosol)
   Genes: PAC1_RS10895 or WP_041446255.1

3. UDPglucosamine 4-epimerase
   UDP-glucosamine <=> UDP-galactosamine  (cytosol)
   Genes: PAC1_RS00335

4. UDP-N-Acetylglucosamine Diphosphorylase, EC 2.7.7.23
   N-Acetyl-D-glucosamine 1-phosphate + proton + UTP => Diphosphate + UDP-N-acetyl-alpha-D-glucosamine(2-)  (cytosol)
   Genes: 1234380.3.1003_5_4.peg or 1234380.3.570_5_4.peg

5. UDP-N-acetylglucosamine 2-epimerase, EC 5.1.3.14
   UDP-N-acetyl-alpha-D-glucosamine(2-) <=> UDP-N-acetyl-D-mannosamine  (cytosol)
   Genes: PAC1_RS00800

6. beta-1,4-N-acetylmannosaminyltransferase, EC 2.4.1.187
   UDP-N-acetyl-D-mannosamine + Undecaprenyl diphospho N-acetyl-glucosamine <=> N-Acetyl-beta-D-mannosaminyl-1,4-N-acetyl-D- glucosaminyldiphosphoundecaprenol + proton + UDP  (cytosol)

7. UDP-N-acetyl-D-glucosamine 2-epimerase (Hydrolysis), EC 3.2.1.183, 5.1.3.14, 5.1.3.7
   Water + UDP-N-acetyl-alpha-D-glucosamine(2-) <=> N-acetyl-D-mannosamine + proton + UDP  (cytosol)
   Genes: PAC1_RS00800

8. N-acetylneuraminate synthase, EC 2.5.1.56, 4.1.3.19
   N-acetyl-D-mannosamine + Water + Phosphoenolpyruvate => N-acetylneuraminate + hydrogenphosphate  (cytosol)
   Genes: WP_002516822.1

9. N-Acetyl-D-Mannosamine Kinase, EC 2.7.1.60
   N-acetyl-D-mannosamine + ATP => N-acetyl-D-mannosamine 6-phosphate(2-) + ADP + proton  (cytosol)
   Genes: PAC1_RS00420

10. N-Acetylneuraminate 9-Phosphate Pyruvate-Lyase (Pyruvate-Phosphorylating), EC 2.5.1.57
   N-acetyl-D-mannosamine 6-phosphate(2-) + Water + Phosphoenolpyruvate => N-Acetylneuraminate 9-phosphate + hydrogenphosphate  (cytosol)
   Genes: WP_002516822.1

11. N-acetylmannosamine 6-phosphate epimerase, EC 5.1.3.9
   N-acetyl-D-mannosamine 6-phosphate(2-) <=> N-acetyl-D-glucosamine 6-phosphate(2-)  (cytosol)
   Genes: PAC1_RS10115 or PAC1_RS01560 or WP_002516270.1 or WP_002517172.1

12. N-Acetylglucosamine-6-Phosphate Deacetylase, EC 3.5.1.25
   N-acetyl-D-glucosamine 6-phosphate(2-) + Water => Acetate + D-Glucosamine 6-phosphate  (cytosol)
   Genes: WP_002516723.1 or PAC1_RS02450

13. Glucosamine-6-Phosphate Deaminase, EC 3.5.99.6
   D-Glucosamine 6-phosphate + Water => D-Fructose 6-phosphate + Ammonium  (cytosol)
   Genes: WP_002513215.1 or PAC1_RS02410

14. Glutamine-Fructose-6-Phosphate Transaminase, EC 2.6.1.16
   D-Fructose 6-phosphate + L-glutamine => D-Glucosamine 6-phosphate + L-glutamate  (cytosol)
   Genes: 1234380.3.1914.peg

15. N-Acetyl-D-mannosamine 6-phosphate hydrolase
   N-acetyl-D-mannosamine + hydrogenphosphate <=> N-acetyl-D-mannosamine 6-phosphate(2-) + Water  (cytosol)
   Genes: WP_041446294.1

16. UDP-N-Acetylglucosamine 4-Epimerase, EC 5.1.3.7
   UDP-N-acetyl-alpha-D-glucosamine(2-) <=> UDP-N-acetyl-D-galactosamine(2-)  (cytosol)
   Genes: PAC1_RS00335

17. UDP-N-acetylglucosamine 1-carboxyvinyltransferase (EC 2.5.1.7)
   Phosphoenolpyruvate + UDP-N-acetyl-alpha-D-glucosamine(2-) <=> hydrogenphosphate + UDP-N-acetyl-3-O-(1-carboxyvinyl)-D-glucosamine  (cytosol)
   Genes: WP_015011571.1 or PAC1_RS06310